AalgeraePRA339 (maureencarey/paradigm): Cysteine Metabolism
Organism: an organism or community that the file does not name
3 reactions and 4 genes.
The model file names no subsystems; reactions are grouped by the subsystem or pathway that their identifiers have in BiGG, VMH, KEGG or MetaCyc, so a group may be only a fragment of its pathway.

- Cys Gly + H2O -> L-Cysteine + Glycine in the cytosol. Alanyl aminopeptidase (cys-gly) (EC 3.4.13.18, 3.4.11.23, 3.4.13.-, 3.4.11.1, 3.4.11.2), encoded by H312_00581-t26_1-p1 or H312_03374-t26_1-p1.
- ATP + GTP + H2O + Sulfate -> Adenosine 5'-phosphosulfate + GDP + Phosphate + Diphosphate in the cytosol. Sulfate adenyltransferase (EC 2.7.7.4), encoded by H312_00154-t26_1-p1 or H312_02492-t26_1-p1.
- Adenosine 5'-phosphosulfate + ATP -> ADP + H+ + 3'-Phosphoadenylyl sulfate in the cytosol. Adenylyl-sulfate kinase (EC 2.7.1.25), encoded by H312_02492-t26_1-p1.